DL (cumbof/muODE): UDP-N-acetylmuramoyl-pentapeptide biosynthesis I (meso-diaminopimelate containing)
Organism: an organism or community that the file does not name
10 reactions and 9 genes.

1. glutamate racemase (rxn00193_c0), EC 5.1.1.3
   L-Glutamate <-> D-Glutamate  (cytosol)
   Genes: CP102280_1_2162 or CP102280_1_241

2. UDP-N-acetylmuramoyl-L-alanine:D-glutamate ligase(ADP-forming) (rxn02008_c0), EC 6.3.2.9
   ATP + D-Glutamate + UDP-N-acetylmuramoyl-L-alanine -> Phosphate + H+ + ADP + UDP-N-acetylmuramoyl-L-alanyl-D-glutamate  (cytosol)
   Genes: CP102280_1_978

3. UDP-N-acetylmuramoyl-L-alanyl-D-glutamate:(L)-meso-2,6-diaminoheptanedioate gamma-ligase (ADP-forming) (rxn02011_c0), EC 6.3.2.13
   ATP + meso-2,6-Diaminopimelate + UDP-N-acetylmuramoyl-L-alanyl-D-glutamate -> Phosphate + H+ + ADP + UDP-N-acetylmuramoyl-L-alanyl-D-gamma-glutamyl-meso-2-6-diaminopimelate  (cytosol)
   Genes: CP102280_1_1948

4. UDP-N-acetylmuramoyl-L-alanyl-D-glutamyl-meso-2,6-diaminoheptanedioate:D-alanyl-D-alanine ligase(ADP-forming) (rxn03164_c0), EC 6.3.2.10
   ATP + Ala-Ala + UDP-N-acetylmuramoyl-L-alanyl-D-gamma-glutamyl-meso-2-6-diaminopimelate -> Phosphate + H+ + ADP + UDP-N-acetylmuramoyl-L-alanyl-D-glutamyl-6-carboxy-L-lysyl-D-alanyl- D-alanine  (cytosol)
   Genes: CP102280_1_227

5. Phosphoenolpyruvate:UDP-N-acetyl-D-glucosamine 1-carboxyvinyl-transferase (rxn00461_c0), EC 2.5.1.7
   Phosphoenolpyruvate + UDP-N-acetylglucosamine -> Phosphate + UDP-N-acetylglucosamine enolpyruvate  (cytosol)
   Genes: CP102280_1_2478

6. UDP-N-acetylmuramate:NADP+ oxidoreductase (rxn02284_c0), EC 1.3.1.98
   H+ + NADH + UDP-N-acetylglucosamine enolpyruvate -> NAD + UDP-MurNAc  (cytosol)
   Genes: CP102280_1_2349

7. UDP-N-acetylmuramate:L-alanine ligase (ADP-forming) (rxn02286_c0), EC 6.3.2.8
   ATP + L-Alanine + UDP-MurNAc -> Phosphate + H+ + ADP + UDP-N-acetylmuramoyl-L-alanine  (cytosol)
   Genes: CP102280_1_56

8. UDP-N-acetylmuramate:NADP+ oxidoreductase (rxn02285_c0), EC 1.3.1.98
   H+ + NADPH + UDP-N-acetylglucosamine enolpyruvate -> NADP + UDP-MurNAc  (cytosol)
   Genes: CP102280_1_2349

9. D-AlanineD-Alanine ligase (ADP-forming) (rxn00851_c0), EC 6.3.2.4
   ATP + 2 D-Alanine -> Phosphate + H+ + ADP + Ala-Ala  (cytosol)
   Genes: CP102280_1_228

10. UDP-N-acetylmuramoyl-L-alanyl-D-glutamyl-L-lysine:alanyl-D-alanine ligase (ADP-forming) (rxn03140_c0), EC 6.3.2.10
   ATP + Ala-Ala + UDP-N-acetylmuramoyl-L-alanyl-D-glutamyl-L-lysine -> Phosphate + H+ + ADP + UDP-N-acetylmuramoyl-L-alanyl-D-glutamyl-L-lysyl-D-alanyl-D-alanine  (cytosol)
   Genes: CP102280_1_227